Pathway: Cysteine and methionine metabolism - Fusobacterium vincentii 3_1_27
KEGG pathway fnt00270
Organism: Fusobacterium vincentii 3_1_27 (Prokaryotes > Bacteria > Fusobacteriota > Fusobacterium)
Projected from a reference pathway through KEGG orthologs, so not all of it need apply to this organism.
Only part of this genome's gene assignments is listed here.
Class: Metabolism > Amino acid metabolism

Reactions
* L-Methionine => S-Adenosyl-L-methionine. Orthophosphate + Diphosphate + S-Adenosyl-L-methionine <=> ATP + L-Methionine + H2O (R00177, EC 2.5.1.6). Catalysed by S-adenosylmethionine synthetase: HMPREF0405_00397, HMPREF0405_01277.
* 5'-Methylthioadenosine => 5-Methylthio-D-ribose. 5'-Methylthioadenosine + H2O <=> Adenine + 5-Methylthio-D-ribose (R01401, EC 3.2.2.9). Catalysed by adenosylhomocysteine nucleosidase: HMPREF0405_00759.
* 5-Methylthio-D-ribose => S-Methyl-5-thio-D-ribose 1-phosphate. ATP + 5-Methylthio-D-ribose <=> ADP + S-Methyl-5-thio-D-ribose 1-phosphate (R04143, EC 2.7.1.100). Catalysed by 5-methylthioribose kinase: HMPREF0405_01942.
* 5'-Methylthioadenosine => S-Methyl-5-thio-D-ribose 1-phosphate. 5'-Methylthioadenosine + Orthophosphate <=> Adenine + S-Methyl-5-thio-D-ribose 1-phosphate (R01402, EC 2.4.2.28). Catalysed by purine-nucleoside/S-methyl-5'-thioadenosine phosphorylase / adenosine deaminase: HMPREF0405_01712.
* S-Methyl-5-thio-D-ribose 1-phosphate <=> S-Methyl-5-thio-D-ribulose 1-phosphate (R04420, EC 5.3.1.23). Catalysed by methylthioribose-1-phosphate isomerase: HMPREF0405_01943.
* 4-Methylthio-2-oxobutanoic acid => L-Methionine. 4-Methylthio-2-oxobutanoic acid + L-Glutamate <=> L-Methionine + 2-Oxoglutarate (R07396, EC 2.6.1.57). Catalysed by aromatic-amino-acid transaminase: HMPREF0405_00379.
* L-Cystathionine => L-Homocysteine. L-Cystathionine + H2O <=> L-Homocysteine + Ammonia + Pyruvate (R01286, EC 4.4.1.13). Catalysed by cysteine-S-conjugate beta-lyase: HMPREF0405_00584, HMPREF0405_01024.
* L-Homocysteine => L-Methionine. 5-Methyltetrahydrofolate + L-Homocysteine <=> Tetrahydrofolate + L-Methionine (R00946, EC 2.1.1.13). Catalysed by 5-methyltetrahydrofolate--homocysteine methyltransferase: HMPREF0405_01436.
* S-Adenosyl-L-homocysteine => S-Ribosyl-L-homocysteine. S-Adenosyl-L-homocysteine + H2O <=> S-Ribosyl-L-homocysteine + Adenine (R00194, EC 3.2.2.9). Catalysed by adenosylhomocysteine nucleosidase: HMPREF0405_00759.
* O-Acetyl-L-serine + Hydrogen sulfide => L-Cysteine. O-Acetyl-L-serine + Hydrogen sulfide <=> L-Cysteine + Acetate (R00897, EC 2.5.1.47). Catalysed by cysteine synthase: HMPREF0405_00551.
* L-Methionine => Methanethiol. L-Methionine + H2O <=> Methanethiol + Ammonia + 2-Oxobutanoate (R00654, EC 4.4.1.11). Catalysed by methionine-gamma-lyase: HMPREF0405_01949.
* L-Cysteine <=> Pyruvate. L-Cysteine + H2O <=> Hydrogen sulfide + Pyruvate + Ammonia (R00782, EC 4.4.1.13). Catalysed by cysteine-S-conjugate beta-lyase: HMPREF0405_00584, HMPREF0405_01024.
* 3-Sulfino-L-alanine => 3-Sulfinylpyruvate. 3-Sulfino-L-alanine + 2-Oxoglutarate <=> 3-Sulfinylpyruvate + L-Glutamate (R02619, EC 2.6.1.1). Catalysed by aspartate aminotransferase: HMPREF0405_00639.
* Mercaptopyruvate => 3-Mercaptolactate. 3-Mercaptolactate + NAD+ <=> Mercaptopyruvate + NADH + H+ (R03104, EC 1.1.1.27). Catalysed by L-lactate dehydrogenase: HMPREF0405_00623.
* L-Cysteine <=> Mercaptopyruvate. L-Cysteine + 2-Oxoglutarate <=> Mercaptopyruvate + Glutamate (R00896, EC 2.6.1.1). Catalysed by aspartate aminotransferase: HMPREF0405_00639.
* L-Cysteate <=> 3-Sulfopyruvate. L-Cysteate + 2-Oxoglutarate <=> 3-Sulfopyruvate + L-Glutamate (R02433, EC 2.6.1.1). Catalysed by aspartate aminotransferase: HMPREF0405_00639.
* L-Cystine => Thiocysteine. L-Cystine + H2O <=> Pyruvate + Ammonia + Thiocysteine (R02408, EC 4.4.1.13). Catalysed by cysteine-S-conjugate beta-lyase: HMPREF0405_00584, HMPREF0405_01024.
* L-Serine => Dehydroalanine. L-Serine <=> Dehydroalanine + H2O (R00590, EC 4.3.1.17). Catalysed by L-serine dehydratase: HMPREF0405_00681.
* O-Phospho-L-serine => L-Cysteine. O-Phospho-L-serine + Hydrogen sulfide <=> L-Cysteine + Orthophosphate (R07274, EC 2.5.1.47). Catalysed by cysteine synthase: HMPREF0405_00551.
